Path2Models BMID000000140261: Benzoate degradation
Organism: Syntrophomonas wolfei subsp. wolfei (strain DSM 2245B / Goettingen)
3 reactions and 16 genes.
The model assigns no subsystems; reactions are grouped by the KEGG pathway of their KEGG reaction, so a group may be only a fragment of its pathway. Arrows are two-way because the pipeline did not curate directions.

- CoA + acetoacetyl-CoA(4-) <-> 2 acetyl-CoA(4-) in the intracellular. Acetyl-CoA:acetyl-CoA C-acetyltransferase (EC 2.3.1.16, 2.3.1.9), encoded by Swol_0308 or Swol_0675 or Swol_0789 or Swol_1486 or Swol_1934 or Swol_2051.
- H(+) + acetoacetyl-CoA(4-) + NADPH <-> (S)-3-hydroxybutanoyl-CoA(4-) + NADP(+) in the intracellular. (S)-3-Hydroxybutanoyl-CoA:NADP+ oxidoreductase (EC 1.1.1.157, 1.1.1.35), encoded by Swol_0307 or Swol_0435 or Swol_0791 or Swol_1171 or Swol_1485 or Swol_1935 or Swol_2030.
- H2O + crotonoyl-CoA(4-) <-> (S)-3-hydroxybutanoyl-CoA(4-) in the intracellular. (S)-3-Hydroxybutanoyl-CoA hydro-lyase (EC 4.2.1.-, 4.2.1.116, 4.2.1.17, 4.2.1.55), encoded by Swol_0790 or Swol_1936 or Swol_2031.